One subsystem of SRR9222405.asm1 (Gibbons-Lab/2021_microbiome_course_data), a genome-scale metabolic model of an organism or community that the file does not name: 42 reactions and 48 genes.
The model file names no subsystems; reactions are grouped by the subsystem or pathway that their identifiers have in BiGG, VMH, KEGG or MetaCyc, so a group may be only a fragment of its pathway.

1. 3-hydroxyacyl-[acyl-carrier-protein] dehydratase (n-C8:0), EC 2.3.1.-, 2.3.1.85, 2.3.1.86, 4.2.1.58, 4.2.1.59, 4.2.1.61
   (R)-3-Hydroxyoctanoyl-[acyl-carrier protein] => H2O + Trans-Oct-2-enoyl-[acyl-carrier protein]  (cytosol)
   Genes: k141_193_342 or k141_521_32

2. Enoyl-[acyl-carrier-protein] reductase (NADH) (n-C8:0), EC 2.3.1.-
   H+ + NADH + Trans-Oct-2-enoyl-[acyl-carrier protein] => NAD+ + Octanoyl-ACP (n-C8:0ACP)  (cytosol)
   Genes: k141_323_6

3. Fatty-acyl-ACP hydrolase, EC 3.1.2.21
   H2O + Octanoyl-ACP (n-C8:0ACP) => Acyl carrier protein + H+ + Octanoate (n-C8:0)  (cytosol)

4. Acyl-[acyl-carrier-protein] synthetase  (n-C14:1), EC 6.2.1.20
   Acyl carrier protein + ATP + Tetradecenoate (n-C14:1) => AMP + Diphosphate + Cis-tetradec-7-enoyl-[acyl-carrier protein] (n-C14:1)  (cytosol)
   Genes: k141_193_618 or k141_274_20 or (k141_453_93 and k141_51_9)

5. Acyl-[acyl-carrier-protein] synthetase  (n-C16:1)
   Acyl carrier protein + ATP + Hexadecenoate (n-C16:1) => AMP + Cis-hexadec-9-enoyl-[acyl-carrier protein] (n-C16:1) + Diphosphate  (cytosol)
   Genes: k141_193_618 or k141_274_20 or (k141_453_93 and k141_51_9)

6. Acyl-[acyl-carrier-protein] synthetase  (n-C12:0), EC 6.2.1.
   Acyl carrier protein + ATP + Dodecanoate (n-C12:0) => AMP + Dodecanoyl-ACP (n-C12:0ACP) + Diphosphate  (cytosol)
   Genes: k141_193_618 or k141_274_20 or (k141_453_93 and k141_51_9)

7. Acyl-[acyl-carrier-protein] synthetase  (n-C8:0), EC 6.2.1.
   Acyl carrier protein + ATP + Octanoate (n-C8:0) => AMP + Octanoyl-ACP (n-C8:0ACP) + Diphosphate  (cytosol)
   Genes: k141_193_618 or k141_274_20 or (k141_453_93 and k141_51_9)

8. D-alanine-D-alanine ligase (reversible), EC 6.3.2.4
   2 D-Alanine + ATP <=> ADP + D-Alanyl-D-alanine + H+ + Phosphate  (cytosol)
   Genes: k141_218_2 or k141_418_2 or k141_86_62

9. UDP-N-acetylmuramoyl-L-alanyl-D-glutamyl-meso-2,6-diaminopimeloyl-D-alanyl-D-alanine synthetase, EC 6.3.2.10
   D-Alanyl-D-alanine + ATP + UDP-N-acetylmuramoyl-L-alanyl-D-gamma-glutamyl-meso-2,6-diaminopimelate => ADP + H+ + Phosphate + UDP-N-acetylmuramoyl-L-alanyl-D-glutamyl-meso-2,6-diaminopimeloyl-D-alanyl-D-alanine  (cytosol)
   Genes: k141_518_4 or k141_530_24 or k141_530_42

10. Phospho-N-acetylmuramoyl-pentapeptide-transferase (meso-2,6-diaminopimelate), EC 2.7.8.13
   Undecaprenyl phosphate + UDP-N-acetylmuramoyl-L-alanyl-D-glutamyl-meso-2,6-diaminopimeloyl-D-alanyl-D-alanine => Undecaprenyl-diphospho-N-acetylmuramoyl-L-alanyl-D-glutamyl-meso-2,6-diaminopimeloyl-D-alanyl-D-alanine + UMP  (cytosol)
   Genes: k141_86_235 or k141_92_56

11. UDP-N-acetylglucosamine-N-acetylmuramyl-(pentapeptide)pyrophosphoryl-undecaprenol N-acetylglucosamine transferase, EC 2.4.1.227
   UDP-N-acetyl-D-glucosamine + Undecaprenyl-diphospho-N-acetylmuramoyl-L-alanyl-D-glutamyl-meso-2,6-diaminopimeloyl-D-alanyl-D-alanine => H+ + Undecaprenyl-diphospho-N-acetylmuramoyl-(N-acetylglucosamine)-L-ala-D-glu-meso-2,6-diaminopimeloyl-D-ala-D-ala + UDP  (cytosol)
   Genes: k141_86_238 or k141_92_53

12. Fatty-acid-CoA ligase (decanoate transport via vectoral Co-A coupling)
   ATP [cytosol] + CoA [cytosol] + Decanoate (n-C10:0) [periplasm] + H+ [periplasm] => AMP [cytosol] + Decanoyl-CoA (n-C10:0CoA) [cytosol] + H+ [cytosol] + Diphosphate [cytosol]
   Genes: k141_157_14 or k141_193_186 or k141_274_20 or k141_453_36 or k141_51_9

13. Fatty-acid-CoA thioesterase (decanoate), EC 3.1.2.2
   Decanoyl-CoA (n-C10:0CoA) + H2O => CoA + Decanoate (n-C10:0) + H+  (cytosol)

14. Fatty-acid-CoA ligase (dodecanoate transport via vectoral Co-A coupling)
   ATP [cytosol] + CoA [cytosol] + Dodecanoate (n-C12:0) [periplasm] + H+ [periplasm] => AMP [cytosol] + Dodecanoyl-CoA (n-C12:0CoA) [cytosol] + H+ [cytosol] + Diphosphate [cytosol]
   Genes: k141_157_14 or k141_193_186 or k141_274_20 or k141_453_36 or k141_51_9

15. Fatty-acid-CoA ligase (tetradecanoate transport via vectoral Co-A coupling)
   ATP [cytosol] + CoA [cytosol] + H+ [periplasm] + Tetradecanoate (n-C14:0) [periplasm] => AMP [cytosol] + H+ [cytosol] + Diphosphate [cytosol] + Tetradecanoyl-CoA (n-C14:0CoA) [cytosol]
   Genes: k141_157_14 or k141_193_186 or k141_274_20 or k141_453_36 or k141_51_9

16. Fatty-acid-CoA thioesterase (tetradecanoate), EC 3.1.2.2
   H2O + Tetradecanoyl-CoA (n-C14:0CoA) => CoA + H+ + Tetradecanoate (n-C14:0)  (cytosol)

17. Fatty-acid-CoA ligase (tetradecenoate transport via vectoral Co-A coupling)
   ATP [cytosol] + CoA [cytosol] + H+ [periplasm] + Tetradecenoate (n-C14:1) [periplasm] => AMP [cytosol] + H+ [cytosol] + Diphosphate [cytosol] + Tetradecenoyl-CoA (n-C14:1CoA) [cytosol]
   Genes: k141_157_14 or k141_193_186 or k141_274_20 or k141_453_36 or k141_51_9

18. Fatty-acid-CoA thioesterase (tetradecenoate)
   H2O + Tetradecenoyl-CoA (n-C14:1CoA) => CoA + H+ + Tetradecenoate (n-C14:1)  (cytosol)

19. Fatty-acid-CoA ligase (hexadecanoate transport via vectoral Co-A coupling)
   ATP [cytosol] + CoA [cytosol] + H+ [periplasm] + Hexadecanoate (n-C16:0) [periplasm] => AMP [cytosol] + H+ [cytosol] + Palmitoyl-CoA (n-C16:0CoA) [cytosol] + Diphosphate [cytosol]
   Genes: k141_157_14 or k141_193_186 or k141_274_20 or k141_453_36 or k141_51_9

20. Fatty-acid-CoA thioesterase (hexadecanoate), EC 3.1.2.2, 3.1.2.22
   H2O + Palmitoyl-CoA (n-C16:0CoA) => CoA + H+ + Hexadecanoate (n-C16:0)  (cytosol)

21. Fatty-acid-CoA ligase (hexadecenoate transport via vectoral Co-A coupling)
   ATP [cytosol] + CoA [cytosol] + H+ [periplasm] + Hexadecenoate (n-C16:1) [periplasm] => AMP [cytosol] + H+ [cytosol] + Hexadecenoyl-CoA (n-C16:1CoA) [cytosol] + Diphosphate [cytosol]
   Genes: k141_157_14 or k141_193_186 or k141_274_20 or k141_453_36 or k141_51_9

22. Fatty-acid-CoA ligase (octadecanoate transport via vectoral Co-A coupling)
   ATP [cytosol] + CoA [cytosol] + H+ [periplasm] + Octadecanoate (n-C18:0) [periplasm] => AMP [cytosol] + H+ [cytosol] + Diphosphate [cytosol] + Stearoyl-CoA (n-C18:0CoA) [cytosol]
   Genes: k141_157_14 or k141_193_186 or k141_274_20 or k141_453_36 or k141_51_9

23. Fatty-acid-CoA thioesterase (octadecanoate), EC 3.1.2.2
   H2O + Stearoyl-CoA (n-C18:0CoA) => CoA + H+ + Octadecanoate (n-C18:0)  (cytosol)

24. Fatty-acid-CoA ligase (octadecenoate transport via vectoral Co-A coupling)
   ATP [cytosol] + CoA [cytosol] + H+ [periplasm] + Octadecenoate (n-C18:1) [periplasm] => AMP [cytosol] + H+ [cytosol] + Octadecenoyl-CoA (n-C18:1CoA) [cytosol] + Diphosphate [cytosol]
   Genes: k141_157_14 or k141_193_186 or k141_274_20 or k141_453_36 or k141_51_9

25. Fatty-acid-CoA thioesterase (octadecenoate)
   H2O + Octadecenoyl-CoA (n-C18:1CoA) => CoA + H+ + Octadecenoate (n-C18:1)  (cytosol)

26. Fatty-acid-CoA ligase (hexanoate transport via vectoral Co-A coupling)
   ATP [cytosol] + CoA [cytosol] + H+ [periplasm] + Hexanoate (n-C6:0) [periplasm] => AMP [cytosol] + H+ [cytosol] + Hexanoyl-CoA (n-C6:0CoA) [cytosol] + Diphosphate [cytosol]
   Genes: k141_157_14 or k141_193_186 or k141_274_20 or k141_453_36 or k141_51_9

27. Fatty-acid-CoA ligase (octanoate transport via vectoral Co-A coupling)
   ATP [cytosol] + CoA [cytosol] + H+ [periplasm] + Octanoate (n-C8:0) [periplasm] => AMP [cytosol] + H+ [cytosol] + Octanoyl-CoA (n-C8:0CoA) [cytosol] + Diphosphate [cytosol]
   Genes: k141_157_14 or k141_193_186 or k141_274_20 or k141_453_36 or k141_51_9

28. Glucosamine-1-phosphate N-acetyltransferase, EC 2.3.1.157, 2.3.1.4
   Acetyl-CoA + D-Glucosamine 1-phosphate => N-Acetyl-D-glucosamine 1-phosphate + CoA + H+  (cytosol)
   Genes: k141_434_172 or k141_541_8 or k141_624_4

29. UDP-N-acetylglucosamine diphosphorylase, EC 2.7.7.23
   N-Acetyl-D-glucosamine 1-phosphate + H+ + UTP => Diphosphate + UDP-N-acetyl-D-glucosamine  (cytosol)
   Genes: k141_434_172 or k141_541_8 or k141_624_4

30. UDP-N-acetylglucosamine 1-carboxyvinyltransferase, EC 2.5.1.7
   Phosphoenolpyruvate + UDP-N-acetyl-D-glucosamine => Phosphate + UDP-N-acetyl-3-O-(1-carboxyvinyl)-D-glucosamine  (cytosol)
   Genes: k141_367_60 or k141_456_57

31. UDP-N-acetylenolpyruvoylglucosamine reductase, EC 1.3.1.98
   H+ + NADPH + UDP-N-acetyl-3-O-(1-carboxyvinyl)-D-glucosamine => NADP+ + UDP-N-acetylmuramate  (cytosol)
   Genes: k141_526_354

32. UDP-N-acetylmuramoyl-L-alanine synthetase, EC 6.3.2.8
   L-Alanine + ATP + UDP-N-acetylmuramate => ADP + H+ + Phosphate + UDP-N-acetylmuramoyl-L-alanine  (cytosol)
   Genes: k141_86_239 or k141_92_52

33. UDP-N-acetylmuramoyl-L-alanyl-D-glutamate synthetase, EC 6.3.2.9
   ATP + D-Glutamate + UDP-N-acetylmuramoyl-L-alanine => ADP + H+ + Phosphate + UDP-N-acetylmuramoyl-L-alanyl-D-glutamate  (cytosol)
   Genes: k141_86_236 or k141_92_55

34. UDP-N-acetylmuramoyl-L-alanyl-D-glutamyl-meso-2,6-diaminopimelate synthetase, EC 6.3.2.13
   Meso-2,6-Diaminoheptanedioate + ATP + UDP-N-acetylmuramoyl-L-alanyl-D-glutamate => ADP + H+ + Phosphate + UDP-N-acetylmuramoyl-L-alanyl-D-gamma-glutamyl-meso-2,6-diaminopimelate  (cytosol)
   Genes: k141_86_234 or k141_92_57

35. UTP-glucose-1-phosphate uridylyltransferase (irreversible), EC 2.7.7.64, 2.7.7.9
   D-Glucose 1-phosphate + H+ + UTP => Diphosphate + UDPglucose  (cytosol)
   Genes: k141_324_156 or k141_371_24 or k141_419_18

36. Glutamate racemase, EC 5.1.1.3
   D-Glutamate <=> L-Glutamate  (cytosol)
   Genes: k141_324_62 or k141_376_24

37. Mannose-1-phosphate guanylyltransferase (GDP), EC 2.7.7.22
   GDP + H+ + D-Mannose 1-phosphate => GDP-D-mannose + Phosphate  (cytosol)
   Genes: k141_152_69 or k141_155_42 or k141_329_46 or k141_419_18 or k141_572_2

38. Myo-inositol 1-phosphatase, EC 3.1.3.25
   H2O + 1D-myo-Inositol 1-phosphate => Myo-Inositol + Phosphate  (cytosol)
   Genes: k141_452_60 or k141_589_33 or k141_86_70

39. Phosphoglucosamine mutase, EC 5.4.2.10
   D-Glucosamine 1-phosphate <=> D-Glucosamine 6-phosphate  (cytosol)
   Genes: k141_193_350 or k141_215_59

40. Undecaprenyl-diphosphatase
   H2O + Undecaprenyl diphosphate => H+ + Phosphate + Undecaprenyl phosphate  (cytosol)
   Genes: k141_193_36 or k141_474_24

41. Undecaprenyl-diphosphatase (periplasm)
   H2O + Undecaprenyl diphosphate => H+ + Phosphate + Undecaprenyl phosphate  (extracellular space)
   Genes: k141_193_36 or k141_474_24

42. Glutamine-fructose-6-phosphate transaminase, EC 2.6.1.16
   D-Fructose 6-phosphate + L-Glutamine => D-Glucosamine 6-phosphate + L-Glutamate  (cytosol)

Genes: k141_193_342, k141_521_32, k141_193_618, k141_274_20, k141_453_93, k141_51_9, k141_218_2, k141_418_2, k141_86_62, k141_323_6, k141_157_14, k141_193_186, k141_453_36, k141_434_172, k141_541_8, k141_624_4, k141_324_156, k141_371_24, k141_419_18, k141_324_62, k141_376_24, k141_152_69, k141_155_42, k141_329_46, k141_572_2, k141_452_60, k141_589_33, k141_86_70, k141_86_235, k141_92_56, k141_193_350, k141_215_59, k141_86_234, k141_92_57, k141_367_60, k141_456_57, k141_86_238, k141_92_53, k141_86_236, k141_92_55, k141_86_239, k141_92_52, k141_526_354, k141_193_36, k141_474_24, k141_518_4, k141_530_24, k141_530_42

Subsystem: Cell Envelope Biosynthesis